One subsystem of AGORA 1.03 Lactobacillus coleohominis 101-4-CHN, a genome-scale metabolic model of Lactobacillus coleohominis 101-4-CHN: 6 reactions and 8 genes.

1. 2-dehydro-3-deoxy-6-phosphogalactonate aldolase, EC 4.1.2.21, 4.1.2.55
   2-Dehydro-3-deoxy-D-galactonate 6-phosphate <-> Glyceraldehyde 3-phosphate + pyruvate  (cytosol)
   Genes: g.2455.peg.799

2. UTP-Glucose-1-Phosphate Uridylyltransferase
   D-Glucose 1-phosphate + proton + UTP <-> Diphosphate + UDPglucose  (cytosol)
   Genes: g.2455.peg.765

3. UDPglucose 4-Epimerase, EC 5.1.3.2
   UDPglucose <-> UDP-D-galactose(2-)  (cytosol)
   Genes: g.2455.peg.606

4. Galactose-1-Phosphate Uridylyltransferase, EC 2.7.7.10, 2.7.7.64
   (2R,3R,4S,5R,6R)-3,4,5-trihydroxy-6-(hydroxymethyl)oxan-2-yl phosphate + proton + UTP <-> Diphosphate + UDP-D-galactose(2-)  (cytosol)
   Genes: g.2455.peg.343

5. b-galactosidase, EC 3.2.1.108, 3.2.1.23
   Water + Lactose -> D-Galactose + D-glucose  (cytosol)
   Genes: g.2455.peg.819 or g.2455.peg.1412 or g.2455.peg.968 or g.2455.peg.1412

6. Galactokinase
   ATP + D-Galactose -> ADP + (2R,3R,4S,5R,6R)-3,4,5-trihydroxy-6-(hydroxymethyl)oxan-2-yl phosphate + proton  (cytosol)
   Genes: g.2455.peg.504

Subsystem: Galactose metabolism